One subsystem of EMBL GEMs Lactobacillus kunkeei MP2, a genome-scale metabolic model of Lactobacillus kunkeei MP2: 3 reactions.
The model file names no subsystems; reactions are grouped by the subsystem or pathway that their identifiers have in BiGG, VMH, KEGG or MetaCyc, so a group may be only a fragment of its pathway.

1. Murein lytic transglycosylase (murein4p3p) (periplasm)
   Two linked disacharide tetrapeptide and tripeptide murein units (uncrosslinked, middle of chain) → N-Acetyl-D-glucosamine(anhydrous)N-Acetylmuramyl-tripeptide + N-Acetyl-D-glucosamine(anhydrous)N-Acetylmuramyl-tetrapeptide  (periplasm)

2. N-Acetyl-D-glucosamine(anhydrous)N-Acetylmuramyl-tripeptide amidase (periplasm)
   N-Acetyl-D-glucosamine(anhydrous)N-Acetylmuramyl-tripeptide + H2O → L-alanine-D-glutamate-meso-2,6-diaminoheptanedioate + N-Acetyl-D-glucosamine(anhydrous)N-Acetylmuramic acid  (periplasm)

3. N-Acetyl-D-glucosamine(anhydrous)N-Acetylmuramyl-tetrapeptide amidase (periplasm)
   N-Acetyl-D-glucosamine(anhydrous)N-Acetylmuramyl-tetrapeptide + H2O → L-alanine-D-glutamate-meso-2,6-diaminoheptanedioate-D-alanine + N-Acetyl-D-glucosamine(anhydrous)N-Acetylmuramic acid  (periplasm)

Subsystem: Murein Recycling